Lysine biosynthesis in Gardnerella vaginalis
Subsystem of 2702.329 (emmamglass/bacterialvaginosis_interactions), a genome-scale metabolic model of Gardnerella vaginalis. It holds 3 reactions and 6 genes.
The model file names no subsystems; reactions are grouped by the subsystem or pathway that their identifiers have in BiGG, VMH, KEGG or MetaCyc, so a group may be only a fragment of its pathway.
Gene identifiers with a prefix, such as sanw:G7063_06460, appear to be sequence matches in KEGG and can belong to other species.

- meso-2,6-Diaminopimelate + ATP + UDP-N-acetylmuramoyl-L-alanyl-D-glutamate -> UDP-N-acetylmuramoyl-L-alanyl-D-gamma-glutamyl-meso-2-6-diaminopimelate + ADP + Phosphate + H+ in the cytosol. Udp-N-Acetylmuramoyl-L-Alanyl-D-Glutamate:(L)-Meso-2,6-Diaminoheptanedioate Gamma-Ligase (Adp-Forming) (EC 6.3.2.13), encoded by sanw:G7063_06460 or smur:BWP33_05770 or bad:BAD_1085.
- ATP + Ala-Ala + UDP-N-acetylmuramoyl-L-alanyl-D-gamma-glutamyl-meso-2-6-diaminopimelate <-> ADP + Phosphate + H+ + UDP-N-acetylmuramoyl-L-alanyl-D-glutamyl-6-carboxy-L-lysyl-D-alanyl- D-alanine in the cytosol. UDP-N-acetylmuramoyl-L-alanyl-D-glutamyl-meso-2,6-diaminopimeloyl-D-alanyl-D-alanine synthetase (EC 6.3.2.10, 6.3.2.15), encoded by gvh:HMPREF9231_1087 or slac:SKTS_14590.
- N-Succinyl-L-2,6-diaminopimelate + H2O <-> LL-2,6-Diaminopimelate + Succinate in the cytosol. N-Succinyl-LL-2,6-diaminoheptanedioate amidohydrolase (EC 3.5.1.18), encoded by sgo:SGO_0459.

Genes: sanw:G7063_06460, smur:BWP33_05770, bad:BAD_1085, sgo:SGO_0459, gvh:HMPREF9231_1087, slac:SKTS_14590